One subsystem of Lactobacillus kunkeei strain FF30-6 (Tjmoutinho/Lactobacillus), a genome-scale metabolic model of Apilactobacillus kunkeei: 7 reactions and 3 genes.
The model file names no subsystems; reactions are grouped by the subsystem or pathway that their identifiers have in BiGG, VMH, KEGG or MetaCyc, so a group may be only a fragment of its pathway.

1. L-Tyrosine:2-oxoglutarate aminotransferase, EC 2.6.1.1, 2.6.1.5, 2.6.1.57
   2-Oxoglutarate + L-Tyrosine <=> L-Glutamate + p-hydroxyphenylpyruvate  (cytosol)
   Genes: 148814_._25_._peg_._1130 or 148814_._25_._peg_._1141 or 148814_._25_._peg_._711

2. all-trans-octaprenyl-diphosphate:4-hydroxybenzoate 3-octaprenyltransferase, EC 2.5.1.-, 2.5.1.39
   4-Hydroxybenzoate + Farnesylfarnesylgeraniol => PPi + H+ + 3-Octaprenyl-4-hydroxybenzoate  (cytosol)

3. 3-octaprenyl-4-hydroxybenzoate carboxy-lyase, EC 4.1.1.-
   H+ + 3-Octaprenyl-4-hydroxybenzoate => CO2 + 2-Octaprenylphenol  (cytosol)

4. rxn03397_c, EC 2.1.1.201
   S-Adenosyl-L-methionine + 2-Octaprenyl-6-methoxy-1,4-benzoquinone => S-Adenosyl-homocysteine + H+ + 2-Octaprenyl-3-methyl-6-methoxy-1,4-benzoquinone  (cytosol)

5. 2-Octaprenyl-3-methyl-6-methoxy-1,4-benzoquinone ,NADPH2:oxygen oxidoreductase, EC 1.14.13.-
   NADPH + O2 + H+ + 2-Octaprenyl-3-methyl-6-methoxy-1,4-benzoquinone => H2O + NADP + 2-Octaprenyl-3-methyl-5-hydroxy-6-methoxy-1,4-benzoquinone  (cytosol)

6. 3-demethylubiquinone-9 3-o-methyltransferase, EC 2.1.1.64
   S-Adenosyl-L-methionine + 2-Octaprenyl-3-methyl-5-hydroxy-6-methoxy-1,4-benzoquinone => S-Adenosyl-homocysteine + H+ + Ubiquinone-8  (cytosol)

7. S-adenosyl-L-methionine:3-(all-trans-octaprenyl)benzene-1,2-diol 2-O-methyltransferase, EC 2.1.1.222
   S-Adenosyl-L-methionine + 2-Octaprenyl-6-hydroxyphenol => S-Adenosyl-homocysteine + H+ + 2-Octaprenyl-6-methoxyphenol  (cytosol)

Subsystem: Ubiquinone and other terpenoid-quinone biosynthesis